One subsystem of Path2Models BMID000000142625, a genome-scale metabolic model of Staphylococcus aureus (strain TW20 / 0582): 1 reaction and 3 genes.
The model assigns no subsystems; reactions are grouped by the KEGG pathway of their KEGG reaction, so a group may be only a fragment of its pathway. Arrows are two-way because the pipeline did not curate directions.

1. Urea amidohydrolase, EC 3.5.1.5
   2 H(+) + urea + H2O <=> CO(2) + 2 NH4(+)  (intracellular)
   Genes: SATW20_24190 or SATW20_24200 or SATW20_24210

Genes: SATW20_24190, SATW20_24200, SATW20_24210

Subsystem: Atrazine degradation